One subsystem of HOT1A3_5OrMore_gapfill_model_SEED_model (wosnat/HOT1A3-model), a genome-scale metabolic model of an organism or community that the file does not name: 21 reactions and 10 genes.
The model file names no subsystems; reactions are grouped by the subsystem or pathway that their identifiers have in BiGG, VMH, KEGG or MetaCyc, so a group may be only a fragment of its pathway.

1. Uroporphyrinogen I carboxy-lyase, EC 4.1.1.37
   4 H+ + UroporphyrinogenI → 4 CO2 + CoproporphyrinogenI  (cytosol_0)
   Genes: ACZ81_RS18340

2. 5 aminolevulinate hydro lyase adding 5 aminolevulinate and cyclizing porphobilinogen forming, EC 4.2.1.24
   2 5-Aminolevulinate → 2 H2O + H+ + Porphobilinogen  (cytosol_0)
   Genes: ACZ81_RS02270

3. porphobilinogen 4 2 carboxyethyl 3 carboxymethylpyrrol 2 ylmethyltransferase hydrolysing, EC 2.5.1.61, 4.3.1.8
   H2O + 4 Porphobilinogen → 4 NH3 + Hydroxymethylbilane  (cytosol_0)
   Genes: ACZ81_RS00520

4. Hydroxymethylbilane hydro-lyase(cyclizing), EC 4.2.1.75
   Hydroxymethylbilane → H2O + UroporphyrinogenIII  (cytosol_0)
   Genes: unknown gene

5. Uroporphyrinogen-III carboxy-lyase, EC 4.1.1.37
   4 H+ + UroporphyrinogenIII → 4 CO2 + CoproporphyrinogenIII  (cytosol_0)
   Genes: ACZ81_RS18340

6. coproporphyrinogen III S adenosyl L methionine oxidoreductasedecarboxylating, EC 1.3.98.3, 1.3.99.22
   2 S-Adenosyl-L-methionine + CoproporphyrinogenIII → 2 CO2 + 2 L-Methionine + ProtoporphyrinogenIX + 2 5'-Deoxyadenosine  (cytosol_0)
   Genes: ACZ81_RS11325

7. Protoporphyrinogen-IX:oxygen oxidoreductase, EC 1.3.3.4
   2 ProtoporphyrinogenIX + 3 O2 → 6 H2O + 2 Protoporphyrin  (cytosol_0)
   Genes: unknown gene

8. protoheme ferro lyase protoporphyrin forming, EC 4.99.1.1
   Protoporphyrin + Fe2+ ⇌ Heme + 2 H+  (cytosol_0)
   Genes: ACZ81_RS18275

9. Coproporphyrinogen:oxygen oxidoreductase(decarboxylating), EC 1.3.3.3
   O2 + 2 H+ + CoproporphyrinogenIII → 2 H2O + 2 CO2 + ProtoporphyrinogenIX  (cytosol_0)
   Genes: ACZ81_RS00130

10. S-Adenosyl-L-methionine:uroporphyrin-III C-methyltransferase, EC 2.1.1.107
   UroporphyrinogenIII + 2 S-Adenosyl-L-methionine → 2 S-Adenosyl-homocysteine + Precorrin 2 + H+  (cytosol_0)
   Genes: unknown gene

11. S-Adenosyl-L-methionine:uroporphyrin-III C-methyltransferase, EC 1.3.1.76
   NAD + Precorrin 2 → 2 H+ + NADH + Sirohydrochlorin  (cytosol_0)
   Genes: unknown gene

12. S-Adenosyl-L-methionine:uroporphyrin-III C-methyltransferase, EC 4.99.1.4
   Fe2+ + Sirohydrochlorin → 2 H+ + Siroheme  (cytosol_0)
   Genes: unknown gene

13. (S)-4-Amino-5-oxopentanoate 4,5-aminomutase, EC 5.4.3.8
   5-Aminolevulinate ⇌ L-Glutamate1-semialdehyde  (cytosol_0)
   Genes: ACZ81_RS01840

14. L glutamate semialdehyde NADP plus oxidoreductaseL glutamyl tRNAGlu forming, EC 1.2.1.70
   NADPH + H+ + L-Glutamyl-tRNA-Glu ⇌ NADP + L-Glutamate1-semialdehyde + tRNA-Glu  (cytosol_0)
   Genes: ACZ81_RS07325

15. L-Glutamate:tRNA(Glu) ligase (AMP-forming), EC 6.1.1.17, 6.1.1.24
   ATP + L-Glutamate + tRNA-Glu → PPi + AMP + H+ + L-Glutamyl-tRNA-Glu  (cytosol_0)
   Genes: ACZ81_RS06785

16. ATP:cobinamide Cobeta-adenosyltransferase, EC 2.5.1.17
   ATP + H+ + Cobinamide → Triphosphate + Adenosyl cobinamide  (cytosol_0)
   Genes: ACZ81_RS08145

17. Adenosyl cobinamide kinase, EC 2.7.1.156
   Adenosyl cobinamide + ATP → ADP + Adenosyl cobinamide phosphate + H+  (cytosol_0)
   Genes: unknown gene

18. Adenosyl cobinamide phosphate guanyltransferase, EC 2.7.7.62
   Adenosyl cobinamide phosphate + GTP → Adenosylcobinamide-GDP + H+ + PPi  (cytosol_0)
   Genes: unknown gene

19. Adenosylcobalamin 5'-phosphate synthase, EC 2.7.8.26
   alpha-Ribazole + Adenosylcobinamide-GDP → GMP + H+ + Calomide  (cytosol_0)
   Genes: unknown gene

20. Nicotinate nucleotide dimethylbenzimidazole phospho D ribosyltransferase, EC 2.4.2.21
   Dimethylbenzimidazole + Nicotinate ribonucleotide → Niacin + alpha-Ribazole 5'-phosphate + H+  (cytosol_0)
   Genes: unknown gene

21. alpha-ribazole 5-phosphate phosphatase, EC 3.1.3.73
   H2O + alpha-Ribazole 5'-phosphate → alpha-Ribazole + Phosphate  (cytosol_0)
   Genes: unknown gene

Genes: ACZ81_RS18275, ACZ81_RS18340, ACZ81_RS00520, ACZ81_RS06785, ACZ81_RS02270, ACZ81_RS01840, ACZ81_RS11325, ACZ81_RS08145, ACZ81_RS00130, ACZ81_RS07325

Subsystem: Porphyrin and chlorophyll metabolism